L-tryptophan degradation X (mammalian, via tryptamine) in an organism or community that the file does not name
Subsystem of filtered-Reactions.tbl (DriesClose/Validation-PaRMMoSaHN), a genome-scale metabolic model of an organism or community that the file does not name. It holds 19 reactions and 2 genes.

1. Tryptamine:oxygen oxidoreductase(deaminating)(flavin-containing) (rxn01564_c0), EC 1.4.3.4, 1.4.3.9
   H2O + O2 + Tryptamine -> NH3 + H2O2 + Indoleacetaldehyde  (cytosol)
   Genes: KDHFCO_01795

2. indole-3-ethanol:NADP+ oxidoreductase (rxn01939_c0), EC 1.1.1.2
   NADP + Tryptophol <-> H+ + NADPH + Indoleacetaldehyde  (cytosol)
   Genes: KDHFCO_12640

3. Tyramine:oxygen oxidoreductase(deaminating)(flavin-containing) (rxn01715_c0), EC 1.4.3.4, 1.4.3.9
   H2O + O2 + Tyramine -> NH3 + H2O2 + 4-Hydroxyphenylacetaldehyde  (cytosol)
   Genes: KDHFCO_01795

4. Aminoacetone:oxygen oxidoreductase(deaminating)(flavin-containing) (rxn01833_c0), EC 1.4.3.4, 1.4.3.9
   H2O + O2 + Aminoacetone -> NH3 + H2O2 + 2-Oxopropanal  (cytosol)
   Genes: KDHFCO_01795

5. 4-[(1R)-2-Amino-1-hydroxyethyl]-1,2-benzenediol:oxygen oxidoreductase(deaminating)(flavin-containing) (rxn01836_c0), EC 1.4.3.4, 1.4.3.9
   H2O + O2 + Arterenol -> NH3 + H2O2 + 3,4-Dihydroxymandelaldehyde  (cytosol)
   Genes: KDHFCO_01795

6. Phenethylamine:oxygen oxidoreductase (deaminating) (rxn01903_c0), EC 1.4.3.4, 1.4.3.9
   H2O + O2 + Phenethylamine -> NH3 + H2O2 + alpha-Tolualdehyde  (cytosol)
   Genes: KDHFCO_01795

7. 5-Hydroxytryptamine:oxygen oxidoreductase(deaminating)(flavin-containing) (rxn02081_c0), EC 1.4.3.4, 1.4.3.9
   H2O + O2 + Serotonin -> NH3 + H2O2 + 5-Hydroxyindoleacetaldehyde  (cytosol)
   Genes: KDHFCO_01795

8. 4-[(1R)-1-Hydroxy-2-(methylamino)ethyl]-1,2-benzenediol:oxygen oxidoreductase(deaminating)(flavin-containing) (rxn02087_c0), EC 1.4.3.4, 1.4.3.9
   H2O + O2 + L-Adrenaline -> H2O2 + Methanamine + 3,4-Dihydroxymandelaldehyde  (cytosol)
   Genes: KDHFCO_01795

9. N-Acetylputrescine:oxygen oxidoreductase(deaminating)(flavin-containing) (rxn02826_c0), EC 1.4.3.4, 1.4.3.9
   H2O + O2 + N-Acetylputrescine -> NH3 + H2O2 + N4-Acetylaminobutanal  (cytosol)
   Genes: KDHFCO_01795

10. 4-(2-Aminoethyl)-1,2-benzenediol:oxygen oxidoreductase(deaminating)(flavin-containing) (rxn02993_c0), EC 1.4.3.4, 1.4.3.9
   H2O + O2 + Dopamine -> NH3 + H2O2 + Protocatechuatealdehyde  (cytosol)
   Genes: KDHFCO_01795

11. N-Methylhistamine:oxygen oxidoreductase (deaminating) (copper-containing) (rxn03195_c0), EC 1.4.3.4, 1.4.3.9
   H2O + O2 + 3-Methylhistamine -> NH3 + H2O2 + Methylimidazoleacetaldehyde  (cytosol)
   Genes: KDHFCO_01795

12. 3-Methoxytyramine:oxygen oxidoreductase (deaminating) (copper-containing) (rxn03342_c0), EC 1.4.3.4, 1.4.3.9
   H2O + O2 + 3-Methoxytyramine -> NH3 + H2O2 + 3-Methoxy-4-hydroxyphenylacetaldehyde  (cytosol)
   Genes: KDHFCO_01795

13. L-Normetanephrine:oxygen oxidoreductase (deaminating) (copper-containing) (rxn03345_c0), EC 1.4.3.4, 1.4.3.9
   H2O + O2 + L-Normetanephrine -> NH3 + H2O2 + 3-Methoxy-4-hydroxyphenylglycolaldehyde  (cytosol)
   Genes: KDHFCO_01795

14. L-Metanephrine:oxygen oxidoreductase (deaminating) (flavin-containing) (rxn03346_c0), EC 1.4.3.4, 1.4.3.9
   H2O + O2 + L-Metanephrine -> H2O2 + Methanamine + 3-Methoxy-4-hydroxyphenylglycolaldehyde  (cytosol)
   Genes: KDHFCO_01795

15. 3-Hydroxykynurenamine:oxygen oxidoreductase(deaminating)(flavin-containing) (rxn03358_c0), EC 1.4.3.4, 1.4.3.9
   O2 + 3-Hydroxykynurenamine -> NH3 + H2O2 + Quinoline-4,8-diol  (cytosol)
   Genes: KDHFCO_01795

16. 5-Hydroxykynurenamine:oxygen oxidoreductase(deaminating)(flavin-containing) (rxn03359_c0), EC 1.4.3.4, 1.4.3.9
   O2 + 5-Hydroxykynurenamine -> NH3 + H2O2 + Quinoline-4,6-diol  (cytosol)
   Genes: KDHFCO_01795

17. didemethylcitalopram:oxygen oxidoreductase(deaminating)(flavin-containing) (rxn11875_c0), EC 1.4.3.4, 1.4.3.9
   H2O + O2 + Didemethylcitalopram -> NH3 + H2O2 + Citalopram aldehyde  (cytosol)
   Genes: KDHFCO_01795

18. Citalopram:oxygen oxidoreductase(deaminating)(flavin-containing) (rxn12038_c0), EC 1.4.3.4, 1.4.3.9
   H2O + O2 + Citalopram -> H2O2 + Citalopram aldehyde + (CH3)2NH  (cytosol)
   Genes: KDHFCO_01795

19. Demethylcitalopram:oxygen oxidoreductase(deaminating)(flavin-containing) (rxn12039_c0), EC 1.4.3.4, 1.4.3.9
   H2O + O2 + Demethylcitalopram -> H2O2 + Methanamine + Citalopram aldehyde  (cytosol)
   Genes: KDHFCO_01795